Pathway: 2-Oxocarboxylic acid metabolism - Anopheles marshallii
KEGG pathway amrs01210
Organism: Anopheles marshallii (Eukaryotes > Animals > Insects > Diptera)
Projected from a reference pathway through KEGG orthologs, so not all of it need apply to this organism.
Only part of this genome's gene assignments is listed here.
Class: Pathway map

[Citrate cycle, first carbon oxidation, oxaloacetate => 2-oxoglutarate (module M00010, complete in this genome)]
(1) Oxaloacetate + Acetyl-CoA => Citrate. Citrate + CoA <=> Acetyl-CoA + H2O + Oxaloacetate (R00351, EC 2.3.3.1). Catalysed by citrate synthase: kdn (128709629).
(2) Citrate => Isocitrate. Reaction R01325 then R01900 or R01324.
(3) Isocitrate => 2-Oxoglutarate. Isocitrate + NADP+ <=> Oxalosuccinate + NADPH + H+ (R01899, EC 1.1.1.42). Catalysed by isocitrate dehydrogenase: 128707619. Then: Oxalosuccinate <=> 2-Oxoglutarate + CO2 (R00268, EC 1.1.1.42). Catalysed by isocitrate dehydrogenase: 128707619. Alternatively: Isocitrate + NADP+ <=> 2-Oxoglutarate + CO2 + NADPH + H+ (R00267, EC 1.1.1.42). Catalysed by isocitrate dehydrogenase: 128707619. Alternatively: Isocitrate + NAD+ <=> 2-Oxoglutarate + CO2 + NADH + H+ (R00709, EC 1.1.1.41). Catalysed by isocitrate dehydrogenase (NAD+): Idh3a (128709993).

[Further reactions]
3-Methyl-2-oxobutanoic acid <=> L-Valine. L-Valine + 2-Oxoglutarate <=> 3-Methyl-2-oxobutanoic acid + L-Glutamate (R01214, EC 2.6.1.42). Catalysed by branched-chain amino acid aminotransferase: Bcat (128717917).
(S)-3-Methyl-2-oxopentanoic acid <=> L-Isoleucine. L-Isoleucine + 2-Oxoglutarate <=> (S)-3-Methyl-2-oxopentanoic acid + L-Glutamate (R02199, EC 2.6.1.42). Catalysed by branched-chain amino acid aminotransferase: Bcat.
N-Acetylornithine => L-Ornithine. N-Acetylornithine + H2O <=> Acetate + L-Ornithine (R00669, EC 3.5.1.14). Catalysed by aminoacylase: 128709514.
2-Oxoglutarate <=> L-Glutamate. L-Alanine + 2-Oxoglutarate <=> Pyruvate + L-Glutamate (R00258, EC 2.6.1.2). Catalysed by alanine transaminase: 128714266.
Links 2-Oxoglutarate + L-Phenylalanine and L-Glutamate + Phenylpyruvate. L-Phenylalanine + 2-Oxoglutarate <=> Phenylpyruvate + L-Glutamate (R00694, EC 2.6.1.1). Catalysed by aspartate aminotransferase, cytoplasmic: Got1 (128709970); aspartate aminotransferase, mitochondrial: Got2 (128716048).
Links 2-Oxoglutarate + L-Tyrosine and L-Glutamate + 3-(4-Hydroxyphenyl)pyruvate. L-Tyrosine + 2-Oxoglutarate <=> 3-(4-Hydroxyphenyl)pyruvate + L-Glutamate (R00734, EC 2.6.1.1). Catalysed by aspartate aminotransferase, cytoplasmic: Got1; aspartate aminotransferase, mitochondrial: Got2.
2-Oxoglutarate => Succinyl-CoA. 2-Oxoglutarate + CoA + NAD+ <=> Succinyl-CoA + CO2 + NADH + H+ (R08549, EC 1.2.1.105). Catalysed by 2-oxoglutarate dehydrogenase E1 component: Nc73EF (128714723); dihydrolipoyl dehydrogenase: 128708408; 2-oxoglutarate dehydrogenase E2 component (dihydrolipoamide succinyltransferase): 128719444.
2-Oxoadipate => Glutaryl-CoA. 2-Oxoadipate + CoA + NAD+ <=> Glutaryl-CoA + CO2 + NADH + H+ (R01933, EC 1.2.1.-). Catalysed by dihydrolipoyl dehydrogenase: 128708408; 2-oxoglutarate dehydrogenase E2 component (dihydrolipoamide succinyltransferase): 128719444; 2-oxoadipate dehydrogenase E1 component: 128708051.
Pyruvate => Acetyl-CoA. Pyruvate + CoA + NAD+ <=> Acetyl-CoA + CO2 + NADH + H+ (R00209, EC 1.2.1.104). Catalysed by pyruvate dehydrogenase E1 component subunit alpha: 128715485; pyruvate dehydrogenase E1 component subunit beta: Pdhb (128715209); dihydrolipoyl dehydrogenase: 128708408; pyruvate dehydrogenase E2 component (dihydrolipoyllysine-residue acetyltransferase): muc (128715909).
3-Methyl-2-oxobutanoic acid => 2-Methylpropanoyl-CoA. 3-Methyl-2-oxobutanoic acid + CoA + NAD+ <=> 2-Methylpropanoyl-CoA + CO2 + NADH + H+ (R01210, EC 1.2.1.25). Catalysed by 2-oxoisovalerate dehydrogenase E1 component subunit alpha: BckdhA (128708220); 2-oxoisovalerate dehydrogenase E1 component subunit beta: BckdhB (128711770); dihydrolipoyl dehydrogenase: 128708408; 2-oxoisovalerate dehydrogenase E2 component (dihydrolipoyl transacylase): Dbct (128719672).
2-Oxobutanoate <=> (S)-2-Aminobutanoate. (S)-2-Aminobutanoate + 2-Oxoglutarate <=> 2-Oxobutanoate + L-Glutamate (R10991, EC 2.6.1.42). Catalysed by branched-chain amino acid aminotransferase: Bcat.
2-Oxobutanoate <=> (S)-2-Aminobutanoate. L-Alanine + 2-Oxobutanoate <=> Pyruvate + (S)-2-Aminobutanoate (R10992, EC 2.6.1.44). Catalysed by alanine-glyoxylate transaminase / (R)-3-amino-2-methylpropionate-pyruvate transaminase: 128719248.
(S)-3-Methyl-2-oxopentanoic acid => (S)-2-Methylbutanoyl-CoA. (S)-3-Methyl-2-oxopentanoic acid + CoA + NAD+ <=> (S)-2-Methylbutanoyl-CoA + CO2 + NADH + H+ (R03171, EC 1.2.1.25). Catalysed by 2-oxoisovalerate dehydrogenase E1 component subunit alpha: BckdhA; 2-oxoisovalerate dehydrogenase E1 component subunit beta: BckdhB; dihydrolipoyl dehydrogenase: 128708408; 2-oxoisovalerate dehydrogenase E2 component (dihydrolipoyl transacylase): Dbct.
Oxaloacetate <=> L-Aspartate. L-Aspartate + 2-Oxoglutarate <=> Oxaloacetate + L-Glutamate (R00355, EC 2.6.1.1). Catalysed by aspartate aminotransferase, cytoplasmic: Got1; aspartate aminotransferase, mitochondrial: Got2.
4-Methyl-2-oxopentanoate <=> L-Leucine. L-Leucine + 2-Oxoglutarate <=> 4-Methyl-2-oxopentanoate + L-Glutamate (R01090, EC 2.6.1.42). Catalysed by branched-chain amino acid aminotransferase: Bcat.
4-Methyl-2-oxopentanoate => 3-Methylbutanoyl-CoA. 4-Methyl-2-oxopentanoate + CoA + NAD+ <=> 3-Methylbutanoyl-CoA + CO2 + NADH + H+ (R01651, EC 1.2.1.25). Catalysed by 2-oxoisovalerate dehydrogenase E1 component subunit alpha: BckdhA; 2-oxoisovalerate dehydrogenase E1 component subunit beta: BckdhB; dihydrolipoyl dehydrogenase: 128708408; 2-oxoisovalerate dehydrogenase E2 component (dihydrolipoyl transacylase): Dbct.
L-Alanine <=> Pyruvate. L-Alanine + Glyoxylate <=> Pyruvate + Glycine (R00369, EC 2.6.1.44). Catalysed by alanine-glyoxylate transaminase / (R)-3-amino-2-methylpropionate-pyruvate transaminase: 128719248.
Links 2-Oxo-5-methylthiopentanoic acid and Homomethionine. 2-Oxo-5-methylthiopentanoic acid + L-Amino acid <=> Homomethionine + 2-Oxo acid (R08622, EC 2.6.1.-). Catalysed by branched-chain amino acid aminotransferase: Bcat.
Links 2-Oxo-6-methylthiohexanoic acid and Dihomomethionine. 2-Oxo-6-methylthiohexanoic acid + L-Amino acid <=> Dihomomethionine + 2-Oxo acid (R08626, EC 2.6.1.-). Catalysed by branched-chain amino acid aminotransferase: Bcat.

[Modules complete in this genome]
Citrate cycle, first carbon oxidation, oxaloacetate => 2-oxoglutarate (M00010)
Citrate cycle, second carbon oxidation, 2-oxoglutarate => oxaloacetate (M00011)
Pyruvate oxidation, pyruvate => acetyl-CoA (M00307)
